AGORA2 Staphylococcus aureus M0006: Squalene and cholesterol synthesis
Organism: Staphylococcus aureus M0006
5 reactions and 5 genes.

reaction | equation | compartment | EC | gene rule | PMID
Hydroxymethylglutaryl CoA synthase | CoA + H+ + Hydroxymethylglutaryl-CoA <-> Acetoacetyl-CoA + Acetyl-CoA + H2O | cytosol | 2.3.3.10 | UEU_RS07160 | -
Mevalonate Kinase (ATP) Cytosol | ATP + (R)-mevalonate -> (R)-5-phosphonatomevalonate(3-) + ADP + H+ | cytosol | - | UEU_RS10980 | -
Phosphomevalonate Kinase, Cytosol | (R)-5-phosphonatomevalonate(3-) + ATP -> (R)-5-Diphosphomevalonate + ADP | cytosol | - | UEU_RS10990 | -
Diphosphomevalonate Decarboxylase, Cytosol | (R)-5-Diphosphomevalonate + ATP -> ADP + CO2 + Isopentenyl diphosphate + phosphate | cytosol | - | UEU_RS10985 | -
Isopentenyl-Diphosphate D-Isomerase | Isopentenyl diphosphate <-> Dimethylallyl diphosphate | cytosol | 5.3.3.2 | UEU_RS06190 | -

Genes: UEU_RS10985, UEU_RS07160, UEU_RS06190, UEU_RS10980, UEU_RS10990